Transport in Homo sapiens (part 35 of 100)
Subsystem of ecModel (SysBioChalmers/EnzymeConstrained_humanModels), a genome-scale metabolic model of Homo sapiens. It holds 21240 reactions and 2308 genes.
The model file names no subsystems; reactions are grouped by the subsystem or pathway that their identifiers have in BiGG, VMH, KEGG or MetaCyc, so a group may be only a fragment of its pathway.

- 1.87688e-05 prot_P42765 [extracellular] + pmet_HMR_3189 [mitochondria] => acetyl-CoA [mitochondria] + undecanoyl-CoA [mitochondria]. (No3), encoded by ACAA2.
- 1.44676e-05 prot_P11310 [extracellular] + pmet_HMR_3190 [mitochondria] => (2E)-undecenoyl-CoA [mitochondria] + FADH2 [mitochondria]. (No1), encoded by ACADM.
- 2.86369e-08 prot_Q9H845 [extracellular] + pmet_HMR_3190 [mitochondria] => (2E)-undecenoyl-CoA [mitochondria] + FADH2 [mitochondria]. (No2), encoded by ACAD9.
- 2.38368e-06 prot_P40939 [extracellular] + pmet_HMR_3191 [mitochondria] => 3-hydroxyundecanoyl-CoA [mitochondria]. (No1), encoded by HADHA.
- 4.90167e-08 prot_P30084 [extracellular] + pmet_HMR_3191 [mitochondria] => 3-hydroxyundecanoyl-CoA [mitochondria]. (No2), encoded by ECHS1.
- 1.52877e-07 prot_Q99714 [extracellular] + pmet_HMR_3192 [mitochondria] => 3-oxoundecanoyl-CoA [mitochondria] + H+ [mitochondria] + NADH [mitochondria]. (No1), encoded by HSD17B10.
- 2.38368e-06 prot_P40939 [extracellular] + pmet_HMR_3192 [mitochondria] => 3-oxoundecanoyl-CoA [mitochondria] + H+ [mitochondria] + NADH [mitochondria]. (No2), encoded by HADHA.
- 1.52877e-07 prot_Q16836 [extracellular] + pmet_HMR_3192 [mitochondria] => 3-oxoundecanoyl-CoA [mitochondria] + H+ [mitochondria] + NADH [mitochondria]. (No3), encoded by HADH.
- 2.38368e-06 prot_P40939 [extracellular] + pmet_HMR_3193 [mitochondria] => acetyl-CoA [mitochondria] + nonanoyl-CoA [mitochondria]. (No1), encoded by HADHA.
- 1.87688e-05 prot_P55084 [extracellular] + pmet_HMR_3193 [mitochondria] => acetyl-CoA [mitochondria] + nonanoyl-CoA [mitochondria]. (No2), encoded by HADHB.
- 1.87688e-05 prot_P42765 [extracellular] + pmet_HMR_3193 [mitochondria] => acetyl-CoA [mitochondria] + nonanoyl-CoA [mitochondria]. (No3), encoded by ACAA2.
- 1.44676e-05 prot_P11310 [extracellular] + pmet_HMR_3194 [mitochondria] => (2E)-nonenoyl-CoA [mitochondria] + FADH2 [mitochondria]. (No1), encoded by ACADM.
- 2.86369e-08 prot_Q9H845 [extracellular] + pmet_HMR_3194 [mitochondria] => (2E)-nonenoyl-CoA [mitochondria] + FADH2 [mitochondria]. (No2), encoded by ACAD9.
- 2.38368e-06 prot_P40939 [extracellular] + pmet_HMR_3195 [mitochondria] => 3-hydroxynonanoyl-CoA [mitochondria]. (No1), encoded by HADHA.
- 4.90167e-08 prot_P30084 [extracellular] + pmet_HMR_3195 [mitochondria] => 3-hydroxynonanoyl-CoA [mitochondria]. (No2), encoded by ECHS1.
- 1.52877e-07 prot_Q99714 [extracellular] + pmet_HMR_3196 [mitochondria] => 3-oxononanoyl-CoA [mitochondria] + H+ [mitochondria] + NADH [mitochondria]. (No1), encoded by HSD17B10.
- 2.38368e-06 prot_P40939 [extracellular] + pmet_HMR_3196 [mitochondria] => 3-oxononanoyl-CoA [mitochondria] + H+ [mitochondria] + NADH [mitochondria]. (No2), encoded by HADHA.
- 1.52877e-07 prot_Q16836 [extracellular] + pmet_HMR_3196 [mitochondria] => 3-oxononanoyl-CoA [mitochondria] + H+ [mitochondria] + NADH [mitochondria]. (No3), encoded by HADH.
- 2.38368e-06 prot_P40939 [extracellular] + pmet_HMR_3197 [mitochondria] => acetyl-CoA [mitochondria] + heptanoyl-CoA [mitochondria]. (No1), encoded by HADHA.
- 1.87688e-05 prot_P55084 [extracellular] + pmet_HMR_3197 [mitochondria] => acetyl-CoA [mitochondria] + heptanoyl-CoA [mitochondria]. (No2), encoded by HADHB.
- 1.87688e-05 prot_P42765 [extracellular] + pmet_HMR_3197 [mitochondria] => acetyl-CoA [mitochondria] + heptanoyl-CoA [mitochondria]. (No3), encoded by ACAA2.
- 1.44676e-05 prot_P11310 [extracellular] + pmet_HMR_3198 [mitochondria] => (2E)-heptenoyl-CoA [mitochondria] + FADH2 [mitochondria]. (No1), encoded by ACADM.
- 2.86369e-08 prot_Q9H845 [extracellular] + pmet_HMR_3198 [mitochondria] => (2E)-heptenoyl-CoA [mitochondria] + FADH2 [mitochondria]. (No2), encoded by ACAD9.
- 2.38368e-06 prot_P40939 [extracellular] + pmet_HMR_3199 [mitochondria] => 3-hydroxyheptanoyl-CoA [mitochondria]. (No1), encoded by HADHA.
- 4.90167e-08 prot_P30084 [extracellular] + pmet_HMR_3199 [mitochondria] => 3-hydroxyheptanoyl-CoA [mitochondria]. (No2), encoded by ECHS1.
- 1.52877e-07 prot_Q99714 [extracellular] + pmet_HMR_3200 [mitochondria] => 3-oxoheptanoyl-CoA [mitochondria] + H+ [mitochondria] + NADH [mitochondria]. (No1), encoded by HSD17B10.
- 2.38368e-06 prot_P40939 [extracellular] + pmet_HMR_3200 [mitochondria] => 3-oxoheptanoyl-CoA [mitochondria] + H+ [mitochondria] + NADH [mitochondria]. (No2), encoded by HADHA.
- 1.52877e-07 prot_Q16836 [extracellular] + pmet_HMR_3200 [mitochondria] => 3-oxoheptanoyl-CoA [mitochondria] + H+ [mitochondria] + NADH [mitochondria]. (No3), encoded by HADH.
- 2.38368e-06 prot_P40939 [extracellular] + pmet_HMR_3201 [mitochondria] => acetyl-CoA [mitochondria] + pentanoyl-CoA [mitochondria]. (No1), encoded by HADHA.
- 1.87688e-05 prot_P55084 [extracellular] + pmet_HMR_3201 [mitochondria] => acetyl-CoA [mitochondria] + pentanoyl-CoA [mitochondria]. (No2), encoded by HADHB.
- 1.87688e-05 prot_P42765 [extracellular] + pmet_HMR_3201 [mitochondria] => acetyl-CoA [mitochondria] + pentanoyl-CoA [mitochondria]. (No3), encoded by ACAA2.
- 2.38368e-06 prot_P40939 [extracellular] + pmet_HMR_3203 [mitochondria] => 3-hydroxypentanoyl-CoA [mitochondria]. (No1), encoded by HADHA.
- 4.90167e-08 prot_P30084 [extracellular] + pmet_HMR_3203 [mitochondria] => 3-hydroxypentanoyl-CoA [mitochondria]. (No2), encoded by ECHS1.
- 1.52877e-07 prot_Q99714 [extracellular] + pmet_HMR_3204 [mitochondria] => 3-oxopentanoyl-CoA [mitochondria] + H+ [mitochondria] + NADH [mitochondria]. (No1), encoded by HSD17B10.
- 2.38368e-06 prot_P40939 [extracellular] + pmet_HMR_3204 [mitochondria] => 3-oxopentanoyl-CoA [mitochondria] + H+ [mitochondria] + NADH [mitochondria]. (No2), encoded by HADHA.
- 1.52877e-07 prot_Q16836 [extracellular] + pmet_HMR_3204 [mitochondria] => 3-oxopentanoyl-CoA [mitochondria] + H+ [mitochondria] + NADH [mitochondria]. (No3), encoded by HADH.
- 2.38368e-06 prot_P40939 [extracellular] + pmet_HMR_3205 [mitochondria] => acetyl-CoA [mitochondria] + propanoyl-CoA [mitochondria]. (No1), encoded by HADHA.
- 1.87688e-05 prot_P55084 [extracellular] + pmet_HMR_3205 [mitochondria] => acetyl-CoA [mitochondria] + propanoyl-CoA [mitochondria]. (No2), encoded by HADHB.
- 1.87688e-05 prot_P42765 [extracellular] + pmet_HMR_3205 [mitochondria] => acetyl-CoA [mitochondria] + propanoyl-CoA [mitochondria]. (No3), encoded by ACAA2.
- 6.82501e-06 prot_P49748 [extracellular] + pmet_HMR_3240 [mitochondria] => FADH2 [mitochondria] + trans,cis-2,13-eicosadienoyl-CoA [mitochondria]. (No1), encoded by ACADVL.
- 0.000123457 prot_P28330 [extracellular] + pmet_HMR_3240 [mitochondria] => FADH2 [mitochondria] + trans,cis-2,13-eicosadienoyl-CoA [mitochondria]. (No2), encoded by ACADL.
- 1.44676e-05 prot_P11310 [extracellular] + pmet_HMR_3240 [mitochondria] => FADH2 [mitochondria] + trans,cis-2,13-eicosadienoyl-CoA [mitochondria]. (No3), encoded by ACADM.
- 2.86369e-08 prot_Q9H845 [extracellular] + pmet_HMR_3240 [mitochondria] => FADH2 [mitochondria] + trans,cis-2,13-eicosadienoyl-CoA [mitochondria]. (No4), encoded by ACAD9.
- 2.38368e-06 prot_P40939 [extracellular] + pmet_HMR_3241 [mitochondria] => 3(S)-hydroxy-13-cis-eicosenoyl-CoA [mitochondria]. (No1), encoded by HADHA.
- 4.90167e-08 prot_P30084 [extracellular] + pmet_HMR_3241 [mitochondria] => 3(S)-hydroxy-13-cis-eicosenoyl-CoA [mitochondria]. (No2), encoded by ECHS1.
- 1.52877e-07 prot_Q99714 [extracellular] + pmet_HMR_3242 [mitochondria] => 3-oxo-13-cis-eicosenoyl-CoA [mitochondria] + H+ [mitochondria] + NADH [mitochondria]. (No1), encoded by HSD17B10.
- 2.38368e-06 prot_P40939 [extracellular] + pmet_HMR_3242 [mitochondria] => 3-oxo-13-cis-eicosenoyl-CoA [mitochondria] + H+ [mitochondria] + NADH [mitochondria]. (No2), encoded by HADHA.
- 1.52877e-07 prot_Q16836 [extracellular] + pmet_HMR_3242 [mitochondria] => 3-oxo-13-cis-eicosenoyl-CoA [mitochondria] + H+ [mitochondria] + NADH [mitochondria]. (No3), encoded by HADH.
- 2.38368e-06 prot_P40939 [extracellular] + pmet_HMR_3243 [mitochondria] => acetyl-CoA [mitochondria] + cis-vaccenoyl-CoA [mitochondria]. (No1), encoded by HADHA.
- 1.87688e-05 prot_P55084 [extracellular] + pmet_HMR_3243 [mitochondria] => acetyl-CoA [mitochondria] + cis-vaccenoyl-CoA [mitochondria]. (No2), encoded by HADHB.
- 1.87688e-05 prot_P42765 [extracellular] + pmet_HMR_3243 [mitochondria] => acetyl-CoA [mitochondria] + cis-vaccenoyl-CoA [mitochondria]. (No3), encoded by ACAA2.
- 6.82501e-06 prot_P49748 [extracellular] + pmet_HMR_3244 [mitochondria] => FADH2 [mitochondria] + trans,cis-octadeca-2,11-dienoyl-CoA [mitochondria]. (No1), encoded by ACADVL.
- 0.000123457 prot_P28330 [extracellular] + pmet_HMR_3244 [mitochondria] => FADH2 [mitochondria] + trans,cis-octadeca-2,11-dienoyl-CoA [mitochondria]. (No2), encoded by ACADL.
- 1.44676e-05 prot_P11310 [extracellular] + pmet_HMR_3244 [mitochondria] => FADH2 [mitochondria] + trans,cis-octadeca-2,11-dienoyl-CoA [mitochondria]. (No3), encoded by ACADM.
- 2.86369e-08 prot_Q9H845 [extracellular] + pmet_HMR_3244 [mitochondria] => FADH2 [mitochondria] + trans,cis-octadeca-2,11-dienoyl-CoA [mitochondria]. (No4), encoded by ACAD9.
- 2.38368e-06 prot_P40939 [extracellular] + pmet_HMR_3245 [mitochondria] => (S)-3-hydroxy-11-cis-octadecenoyl-CoA [mitochondria]. (No1), encoded by HADHA.
- 4.90167e-08 prot_P30084 [extracellular] + pmet_HMR_3245 [mitochondria] => (S)-3-hydroxy-11-cis-octadecenoyl-CoA [mitochondria]. (No2), encoded by ECHS1.
- 1.52877e-07 prot_Q99714 [extracellular] + pmet_HMR_3246 [mitochondria] => 3-oxo-11-cis-octadecenoyl-CoA [mitochondria] + H+ [mitochondria] + NADH [mitochondria]. (No1), encoded by HSD17B10.
- 2.38368e-06 prot_P40939 [extracellular] + pmet_HMR_3246 [mitochondria] => 3-oxo-11-cis-octadecenoyl-CoA [mitochondria] + H+ [mitochondria] + NADH [mitochondria]. (No2), encoded by HADHA.
- 1.52877e-07 prot_Q16836 [extracellular] + pmet_HMR_3246 [mitochondria] => 3-oxo-11-cis-octadecenoyl-CoA [mitochondria] + H+ [mitochondria] + NADH [mitochondria]. (No3), encoded by HADH.
- 2.38368e-06 prot_P40939 [extracellular] + pmet_HMR_3247 [mitochondria] => acetyl-CoA [mitochondria] + palmitoleoyl-CoA [mitochondria]. (No1), encoded by HADHA.
- 1.87688e-05 prot_P55084 [extracellular] + pmet_HMR_3247 [mitochondria] => acetyl-CoA [mitochondria] + palmitoleoyl-CoA [mitochondria]. (No2), encoded by HADHB.
- 1.87688e-05 prot_P42765 [extracellular] + pmet_HMR_3247 [mitochondria] => acetyl-CoA [mitochondria] + palmitoleoyl-CoA [mitochondria]. (No3), encoded by ACAA2.
- 6.82501e-06 prot_P49748 [extracellular] + pmet_HMR_3250 [mitochondria] => FADH2 [mitochondria] + trans,cis-hexadeca-2,9-dienoyl-CoA [mitochondria]. (No1), encoded by ACADVL.
- 0.000123457 prot_P28330 [extracellular] + pmet_HMR_3250 [mitochondria] => FADH2 [mitochondria] + trans,cis-hexadeca-2,9-dienoyl-CoA [mitochondria]. (No2), encoded by ACADL.
- 1.44676e-05 prot_P11310 [extracellular] + pmet_HMR_3250 [mitochondria] => FADH2 [mitochondria] + trans,cis-hexadeca-2,9-dienoyl-CoA [mitochondria]. (No3), encoded by ACADM.
- 2.86369e-08 prot_Q9H845 [extracellular] + pmet_HMR_3250 [mitochondria] => FADH2 [mitochondria] + trans,cis-hexadeca-2,9-dienoyl-CoA [mitochondria]. (No4), encoded by ACAD9.
- 2.38368e-06 prot_P40939 [extracellular] + pmet_HMR_3252 [mitochondria] => (S)-3-hydroxypalmitoleoyl-CoA [mitochondria]. (No1), encoded by HADHA.
- 4.90167e-08 prot_P30084 [extracellular] + pmet_HMR_3252 [mitochondria] => (S)-3-hydroxypalmitoleoyl-CoA [mitochondria]. (No2), encoded by ECHS1.
- 1.52877e-07 prot_Q99714 [extracellular] + pmet_HMR_3254 [mitochondria] => 3-oxopalmitoleoyl-CoA [mitochondria] + H+ [mitochondria] + NADH [mitochondria]. (No1), encoded by HSD17B10.
- 2.38368e-06 prot_P40939 [extracellular] + pmet_HMR_3254 [mitochondria] => 3-oxopalmitoleoyl-CoA [mitochondria] + H+ [mitochondria] + NADH [mitochondria]. (No2), encoded by HADHA.
- 1.52877e-07 prot_Q16836 [extracellular] + pmet_HMR_3254 [mitochondria] => 3-oxopalmitoleoyl-CoA [mitochondria] + H+ [mitochondria] + NADH [mitochondria]. (No3), encoded by HADH.
- 2.38368e-06 prot_P40939 [extracellular] + pmet_HMR_3256 [mitochondria] => (7Z)-tetradecenoyl-CoA [mitochondria] + acetyl-CoA [mitochondria]. (No1), encoded by HADHA.
- 1.87688e-05 prot_P55084 [extracellular] + pmet_HMR_3256 [mitochondria] => (7Z)-tetradecenoyl-CoA [mitochondria] + acetyl-CoA [mitochondria]. (No2), encoded by HADHB.
- 1.87688e-05 prot_P42765 [extracellular] + pmet_HMR_3256 [mitochondria] => (7Z)-tetradecenoyl-CoA [mitochondria] + acetyl-CoA [mitochondria]. (No3), encoded by ACAA2.
- 6.82501e-06 prot_P49748 [extracellular] + pmet_HMR_3258 [mitochondria] => FADH2 [mitochondria] + trans,cis-myristo-2,7-dienoyl-CoA [mitochondria]. (No1), encoded by ACADVL.
- 0.000123457 prot_P28330 [extracellular] + pmet_HMR_3258 [mitochondria] => FADH2 [mitochondria] + trans,cis-myristo-2,7-dienoyl-CoA [mitochondria]. (No2), encoded by ACADL.
- 1.44676e-05 prot_P11310 [extracellular] + pmet_HMR_3258 [mitochondria] => FADH2 [mitochondria] + trans,cis-myristo-2,7-dienoyl-CoA [mitochondria]. (No3), encoded by ACADM.
- 2.86369e-08 prot_Q9H845 [extracellular] + pmet_HMR_3258 [mitochondria] => FADH2 [mitochondria] + trans,cis-myristo-2,7-dienoyl-CoA [mitochondria]. (No4), encoded by ACAD9.
- 2.38368e-06 prot_P40939 [extracellular] + pmet_HMR_3260 [mitochondria] => cis-(3S)-hydroxytetradec-7-enoyl-CoA [mitochondria]. (No1), encoded by HADHA.
- 4.90167e-08 prot_P30084 [extracellular] + pmet_HMR_3260 [mitochondria] => cis-(3S)-hydroxytetradec-7-enoyl-CoA [mitochondria]. (No2), encoded by ECHS1.
- 1.52877e-07 prot_Q99714 [extracellular] + pmet_HMR_3262 [mitochondria] => 3-oxomyrist-7-enoyl-CoA [mitochondria] + H+ [mitochondria] + NADH [mitochondria]. (No1), encoded by HSD17B10.
- 2.38368e-06 prot_P40939 [extracellular] + pmet_HMR_3262 [mitochondria] => 3-oxomyrist-7-enoyl-CoA [mitochondria] + H+ [mitochondria] + NADH [mitochondria]. (No2), encoded by HADHA.
- 1.52877e-07 prot_Q16836 [extracellular] + pmet_HMR_3262 [mitochondria] => 3-oxomyrist-7-enoyl-CoA [mitochondria] + H+ [mitochondria] + NADH [mitochondria]. (No3), encoded by HADH.
- 2.38368e-06 prot_P40939 [extracellular] + pmet_HMR_3264 [mitochondria] => (5Z)-dodecenoyl-CoA [mitochondria] + acetyl-CoA [mitochondria]. (No1), encoded by HADHA.
- 1.87688e-05 prot_P55084 [extracellular] + pmet_HMR_3264 [mitochondria] => (5Z)-dodecenoyl-CoA [mitochondria] + acetyl-CoA [mitochondria]. (No2), encoded by HADHB.
- 1.87688e-05 prot_P42765 [extracellular] + pmet_HMR_3264 [mitochondria] => (5Z)-dodecenoyl-CoA [mitochondria] + acetyl-CoA [mitochondria]. (No3), encoded by ACAA2.
- 5.68053e-08 prot_Q13011 [extracellular] + pmet_HMR_3272 [mitochondria] => (5Z)-dodecenoyl-CoA [mitochondria]. (No1), encoded by ECH1.
- 1.0175e-05 prot_P42126 [extracellular] + pmet_HMR_3272 [mitochondria] => (5Z)-dodecenoyl-CoA [mitochondria]. (No2), encoded by ECI1.
- 1.0175e-05 prot_O75521 [extracellular] + pmet_HMR_3272 [mitochondria] => (5Z)-dodecenoyl-CoA [mitochondria]. (No3), encoded by ECI2.
- 12.8601 prot_O15254 [extracellular] + pmet_HMR_3356 [peroxisome] => H2O2 [peroxisome] + trans,cis-2,13-eicosadienoyl-CoA [peroxisome]. (No1), encoded by ACOX3.
- 12.8601 prot_Q15067 [extracellular] + pmet_HMR_3356 [peroxisome] => H2O2 [peroxisome] + trans,cis-2,13-eicosadienoyl-CoA [peroxisome]. (No2), encoded by ACOX1.
- 1.52877e-07 prot_Q08426 [extracellular] + pmet_HMR_3358 [peroxisome] => 3-oxo-13-cis-eicosenoyl-CoA [peroxisome] + H+ [peroxisome] + NADH [peroxisome]. (No1), encoded by EHHADH.
- 1.41723e-06 prot_P51659 [extracellular] + pmet_HMR_3358 [peroxisome] => 3-oxo-13-cis-eicosenoyl-CoA [peroxisome] + H+ [peroxisome] + NADH [peroxisome]. (No2), encoded by HSD17B4.
- 1.87688e-05 prot_P09110 [extracellular] + pmet_HMR_3359 [peroxisome] => acetyl-CoA [peroxisome] + cis-vaccenoyl-CoA [peroxisome]. (No1), encoded by ACAA1.
- 1.87688e-05 prot_Q9ULV0 [extracellular] + pmet_HMR_3359 [peroxisome] => acetyl-CoA [peroxisome] + cis-vaccenoyl-CoA [peroxisome]. (No2), encoded by MYO5B.
- 12.8601 prot_O15254 [extracellular] + pmet_HMR_3360 [peroxisome] => H2O2 [peroxisome] + trans,cis-octadeca-2,11-dienoyl-CoA [peroxisome]. (No1), encoded by ACOX3.
- 12.8601 prot_Q15067 [extracellular] + pmet_HMR_3360 [peroxisome] => H2O2 [peroxisome] + trans,cis-octadeca-2,11-dienoyl-CoA [peroxisome]. (No2), encoded by ACOX1.
- 1.52877e-07 prot_Q08426 [extracellular] + pmet_HMR_3362 [peroxisome] => 3-oxo-11-cis-octadecenoyl-CoA [peroxisome] + H+ [peroxisome] + NADH [peroxisome]. (No1), encoded by EHHADH.
- 1.41723e-06 prot_P51659 [extracellular] + pmet_HMR_3362 [peroxisome] => 3-oxo-11-cis-octadecenoyl-CoA [peroxisome] + H+ [peroxisome] + NADH [peroxisome]. (No2), encoded by HSD17B4.
- 1.87688e-05 prot_P09110 [extracellular] + pmet_HMR_3363 [peroxisome] => acetyl-CoA [peroxisome] + palmitoleoyl-CoA [peroxisome]. (No1), encoded by ACAA1.
- 1.87688e-05 prot_Q9ULV0 [extracellular] + pmet_HMR_3363 [peroxisome] => acetyl-CoA [peroxisome] + palmitoleoyl-CoA [peroxisome]. (No2), encoded by MYO5B.
- 6.82501e-06 prot_P49748 [extracellular] + pmet_HMR_3218 [mitochondria] => FADH2 [mitochondria] + trans,cis-2,13-docosadienoyl-CoA [mitochondria]. (No1), encoded by ACADVL.
- 0.000123457 prot_P28330 [extracellular] + pmet_HMR_3218 [mitochondria] => FADH2 [mitochondria] + trans,cis-2,13-docosadienoyl-CoA [mitochondria]. (No2), encoded by ACADL.
- 1.44676e-05 prot_P11310 [extracellular] + pmet_HMR_3218 [mitochondria] => FADH2 [mitochondria] + trans,cis-2,13-docosadienoyl-CoA [mitochondria]. (No3), encoded by ACADM.
- 2.86369e-08 prot_Q9H845 [extracellular] + pmet_HMR_3218 [mitochondria] => FADH2 [mitochondria] + trans,cis-2,13-docosadienoyl-CoA [mitochondria]. (No4), encoded by ACAD9.
- 2.38368e-06 prot_P40939 [extracellular] + pmet_HMR_3219 [mitochondria] => 3(S)-hydroxy-13-cis-docosenoyl-CoA [mitochondria]. (No1), encoded by HADHA.
- 4.90167e-08 prot_P30084 [extracellular] + pmet_HMR_3219 [mitochondria] => 3(S)-hydroxy-13-cis-docosenoyl-CoA [mitochondria]. (No2), encoded by ECHS1.
- 1.52877e-07 prot_Q99714 [extracellular] + pmet_HMR_3220 [mitochondria] => 3-oxo-13cis-docosenoyl-CoA [mitochondria] + H+ [mitochondria] + NADH [mitochondria]. (No1), encoded by HSD17B10.
- 2.38368e-06 prot_P40939 [extracellular] + pmet_HMR_3220 [mitochondria] => 3-oxo-13cis-docosenoyl-CoA [mitochondria] + H+ [mitochondria] + NADH [mitochondria]. (No2), encoded by HADHA.
- 1.52877e-07 prot_Q16836 [extracellular] + pmet_HMR_3220 [mitochondria] => 3-oxo-13cis-docosenoyl-CoA [mitochondria] + H+ [mitochondria] + NADH [mitochondria]. (No3), encoded by HADH.
- 2.38368e-06 prot_P40939 [extracellular] + pmet_HMR_3221 [mitochondria] => (11Z)-eicosenoyl-CoA [mitochondria] + acetyl-CoA [mitochondria]. (No1), encoded by HADHA.
- 1.87688e-05 prot_P55084 [extracellular] + pmet_HMR_3221 [mitochondria] => (11Z)-eicosenoyl-CoA [mitochondria] + acetyl-CoA [mitochondria]. (No2), encoded by HADHB.
- 1.87688e-05 prot_P42765 [extracellular] + pmet_HMR_3221 [mitochondria] => (11Z)-eicosenoyl-CoA [mitochondria] + acetyl-CoA [mitochondria]. (No3), encoded by ACAA2.
- 6.82501e-06 prot_P49748 [extracellular] + pmet_HMR_3222 [mitochondria] => FADH2 [mitochondria] + trans,cis-2,11-eicosadienoyl-CoA [mitochondria]. (No1), encoded by ACADVL.
- 0.000123457 prot_P28330 [extracellular] + pmet_HMR_3222 [mitochondria] => FADH2 [mitochondria] + trans,cis-2,11-eicosadienoyl-CoA [mitochondria]. (No2), encoded by ACADL.
- 1.44676e-05 prot_P11310 [extracellular] + pmet_HMR_3222 [mitochondria] => FADH2 [mitochondria] + trans,cis-2,11-eicosadienoyl-CoA [mitochondria]. (No3), encoded by ACADM.
- 2.86369e-08 prot_Q9H845 [extracellular] + pmet_HMR_3222 [mitochondria] => FADH2 [mitochondria] + trans,cis-2,11-eicosadienoyl-CoA [mitochondria]. (No4), encoded by ACAD9.
- 2.38368e-06 prot_P40939 [extracellular] + pmet_HMR_3223 [mitochondria] => 3(S)-hydroxy-11-cis-eicosenoyl-CoA [mitochondria]. (No1), encoded by HADHA.
- 4.90167e-08 prot_P30084 [extracellular] + pmet_HMR_3223 [mitochondria] => 3(S)-hydroxy-11-cis-eicosenoyl-CoA [mitochondria]. (No2), encoded by ECHS1.
- 1.52877e-07 prot_Q99714 [extracellular] + pmet_HMR_3224 [mitochondria] => 3-oxo-11-cis-eicosenoyl-CoA [mitochondria] + H+ [mitochondria] + NADH [mitochondria]. (No1), encoded by HSD17B10.
- 2.38368e-06 prot_P40939 [extracellular] + pmet_HMR_3224 [mitochondria] => 3-oxo-11-cis-eicosenoyl-CoA [mitochondria] + H+ [mitochondria] + NADH [mitochondria]. (No2), encoded by HADHA.
- 1.52877e-07 prot_Q16836 [extracellular] + pmet_HMR_3224 [mitochondria] => 3-oxo-11-cis-eicosenoyl-CoA [mitochondria] + H+ [mitochondria] + NADH [mitochondria]. (No3), encoded by HADH.
- 2.38368e-06 prot_P40939 [extracellular] + pmet_HMR_3225 [mitochondria] => acetyl-CoA [mitochondria] + oleoyl-CoA [mitochondria]. (No1), encoded by HADHA.
- 1.87688e-05 prot_P55084 [extracellular] + pmet_HMR_3225 [mitochondria] => acetyl-CoA [mitochondria] + oleoyl-CoA [mitochondria]. (No2), encoded by HADHB.
- 1.87688e-05 prot_P42765 [extracellular] + pmet_HMR_3225 [mitochondria] => acetyl-CoA [mitochondria] + oleoyl-CoA [mitochondria]. (No3), encoded by ACAA2.
- 6.82501e-06 prot_P49748 [extracellular] + pmet_HMR_3226 [mitochondria] => FADH2 [mitochondria] + trans,cis-octadeca-2,9-dienoyl-CoA [mitochondria]. (No1), encoded by ACADVL.
- 0.000123457 prot_P28330 [extracellular] + pmet_HMR_3226 [mitochondria] => FADH2 [mitochondria] + trans,cis-octadeca-2,9-dienoyl-CoA [mitochondria]. (No2), encoded by ACADL.
- 1.44676e-05 prot_P11310 [extracellular] + pmet_HMR_3226 [mitochondria] => FADH2 [mitochondria] + trans,cis-octadeca-2,9-dienoyl-CoA [mitochondria]. (No3), encoded by ACADM.
- 2.86369e-08 prot_Q9H845 [extracellular] + pmet_HMR_3226 [mitochondria] => FADH2 [mitochondria] + trans,cis-octadeca-2,9-dienoyl-CoA [mitochondria]. (No4), encoded by ACAD9.
- 2.38368e-06 prot_P40939 [extracellular] + pmet_HMR_3227 [mitochondria] => (S)-3-hydroxyoleyleoyl-CoA [mitochondria]. (No1), encoded by HADHA.
- 4.90167e-08 prot_P30084 [extracellular] + pmet_HMR_3227 [mitochondria] => (S)-3-hydroxyoleyleoyl-CoA [mitochondria]. (No2), encoded by ECHS1.
- 1.52877e-07 prot_Q99714 [extracellular] + pmet_HMR_3228 [mitochondria] => 3-oxooleoyl-CoA [mitochondria] + H+ [mitochondria] + NADH [mitochondria]. (No1), encoded by HSD17B10.
- 2.38368e-06 prot_P40939 [extracellular] + pmet_HMR_3228 [mitochondria] => 3-oxooleoyl-CoA [mitochondria] + H+ [mitochondria] + NADH [mitochondria]. (No2), encoded by HADHA.
- 1.52877e-07 prot_Q16836 [extracellular] + pmet_HMR_3228 [mitochondria] => 3-oxooleoyl-CoA [mitochondria] + H+ [mitochondria] + NADH [mitochondria]. (No3), encoded by HADH.
- 2.38368e-06 prot_P40939 [extracellular] + pmet_HMR_3229 [mitochondria] => 7-hexadecenoyl-CoA [mitochondria] + acetyl-CoA [mitochondria]. (No1), encoded by HADHA.
- 1.87688e-05 prot_P55084 [extracellular] + pmet_HMR_3229 [mitochondria] => 7-hexadecenoyl-CoA [mitochondria] + acetyl-CoA [mitochondria]. (No2), encoded by HADHB.
- 1.87688e-05 prot_P42765 [extracellular] + pmet_HMR_3229 [mitochondria] => 7-hexadecenoyl-CoA [mitochondria] + acetyl-CoA [mitochondria]. (No3), encoded by ACAA2.
- 6.82501e-06 prot_P49748 [extracellular] + pmet_HMR_3230 [mitochondria] => FADH2 [mitochondria] + trans,cis-hexadeca-2,7-dienoyl-CoA [mitochondria]. (No1), encoded by ACADVL.
- 0.000123457 prot_P28330 [extracellular] + pmet_HMR_3230 [mitochondria] => FADH2 [mitochondria] + trans,cis-hexadeca-2,7-dienoyl-CoA [mitochondria]. (No2), encoded by ACADL.
- 1.44676e-05 prot_P11310 [extracellular] + pmet_HMR_3230 [mitochondria] => FADH2 [mitochondria] + trans,cis-hexadeca-2,7-dienoyl-CoA [mitochondria]. (No3), encoded by ACADM.
- 2.86369e-08 prot_Q9H845 [extracellular] + pmet_HMR_3230 [mitochondria] => FADH2 [mitochondria] + trans,cis-hexadeca-2,7-dienoyl-CoA [mitochondria]. (No4), encoded by ACAD9.
- 2.38368e-06 prot_P40939 [extracellular] + pmet_HMR_3231 [mitochondria] => (S)-3-hydroxy-7-hexadecenoyl-CoA [mitochondria]. (No1), encoded by HADHA.
- 4.90167e-08 prot_P30084 [extracellular] + pmet_HMR_3231 [mitochondria] => (S)-3-hydroxy-7-hexadecenoyl-CoA [mitochondria]. (No2), encoded by ECHS1.
- 1.52877e-07 prot_Q99714 [extracellular] + pmet_HMR_3232 [mitochondria] => 3-oxo-7-hexadecenoyl-CoA [mitochondria] + H+ [mitochondria] + NADH [mitochondria]. (No1), encoded by HSD17B10.
- 2.38368e-06 prot_P40939 [extracellular] + pmet_HMR_3232 [mitochondria] => 3-oxo-7-hexadecenoyl-CoA [mitochondria] + H+ [mitochondria] + NADH [mitochondria]. (No2), encoded by HADHA.
- 1.52877e-07 prot_Q16836 [extracellular] + pmet_HMR_3232 [mitochondria] => 3-oxo-7-hexadecenoyl-CoA [mitochondria] + H+ [mitochondria] + NADH [mitochondria]. (No3), encoded by HADH.
- 2.38368e-06 prot_P40939 [extracellular] + pmet_HMR_3233 [mitochondria] => 5-tetradecenoyl-CoA [mitochondria] + acetyl-CoA [mitochondria]. (No1), encoded by HADHA.
- 1.87688e-05 prot_P55084 [extracellular] + pmet_HMR_3233 [mitochondria] => 5-tetradecenoyl-CoA [mitochondria] + acetyl-CoA [mitochondria]. (No2), encoded by HADHB.
- 1.87688e-05 prot_P42765 [extracellular] + pmet_HMR_3233 [mitochondria] => 5-tetradecenoyl-CoA [mitochondria] + acetyl-CoA [mitochondria]. (No3), encoded by ACAA2.
- 6.82501e-06 prot_P49748 [extracellular] + pmet_HMR_3234 [mitochondria] => FADH2 [mitochondria] + trans,cis-myristo-2,5-dienoyl-CoA [mitochondria]. (No1), encoded by ACADVL.
- 0.000123457 prot_P28330 [extracellular] + pmet_HMR_3234 [mitochondria] => FADH2 [mitochondria] + trans,cis-myristo-2,5-dienoyl-CoA [mitochondria]. (No2), encoded by ACADL.
- 1.44676e-05 prot_P11310 [extracellular] + pmet_HMR_3234 [mitochondria] => FADH2 [mitochondria] + trans,cis-myristo-2,5-dienoyl-CoA [mitochondria]. (No3), encoded by ACADM.
- 2.86369e-08 prot_Q9H845 [extracellular] + pmet_HMR_3234 [mitochondria] => FADH2 [mitochondria] + trans,cis-myristo-2,5-dienoyl-CoA [mitochondria]. (No4), encoded by ACAD9.
- 2.38368e-06 prot_P40939 [extracellular] + pmet_HMR_3235 [mitochondria] => cis-(3S)-hydroxytetradec-5-enoyl-CoA [mitochondria]. (No1), encoded by HADHA.
- 4.90167e-08 prot_P30084 [extracellular] + pmet_HMR_3235 [mitochondria] => cis-(3S)-hydroxytetradec-5-enoyl-CoA [mitochondria]. (No2), encoded by ECHS1.
- 1.52877e-07 prot_Q99714 [extracellular] + pmet_HMR_3236 [mitochondria] => 3-oxomyrist-5-enoyl-CoA [mitochondria] + H+ [mitochondria] + NADH [mitochondria]. (No1), encoded by HSD17B10.
- 2.38368e-06 prot_P40939 [extracellular] + pmet_HMR_3236 [mitochondria] => 3-oxomyrist-5-enoyl-CoA [mitochondria] + H+ [mitochondria] + NADH [mitochondria]. (No2), encoded by HADHA.
- 1.52877e-07 prot_Q16836 [extracellular] + pmet_HMR_3236 [mitochondria] => 3-oxomyrist-5-enoyl-CoA [mitochondria] + H+ [mitochondria] + NADH [mitochondria]. (No3), encoded by HADH.
- 2.38368e-06 prot_P40939 [extracellular] + pmet_HMR_3237 [mitochondria] => (3Z)-dodecenoyl-CoA [mitochondria] + acetyl-CoA [mitochondria]. (No1), encoded by HADHA.
- 1.87688e-05 prot_P55084 [extracellular] + pmet_HMR_3237 [mitochondria] => (3Z)-dodecenoyl-CoA [mitochondria] + acetyl-CoA [mitochondria]. (No2), encoded by HADHB.
- 1.87688e-05 prot_P42765 [extracellular] + pmet_HMR_3237 [mitochondria] => (3Z)-dodecenoyl-CoA [mitochondria] + acetyl-CoA [mitochondria]. (No3), encoded by ACAA2.
- 5.68053e-08 prot_Q13011 [extracellular] + pmet_HMR_3239 [mitochondria] => (3Z)-dodecenoyl-CoA [mitochondria]. (No1), encoded by ECH1.
- 1.0175e-05 prot_P42126 [extracellular] + pmet_HMR_3239 [mitochondria] => (3Z)-dodecenoyl-CoA [mitochondria]. (No2), encoded by ECI1.
- 1.0175e-05 prot_O75521 [extracellular] + pmet_HMR_3239 [mitochondria] => (3Z)-dodecenoyl-CoA [mitochondria]. (No3), encoded by ECI2.
- 6.82501e-06 prot_P49748 [extracellular] + pmet_HMR_3275 [mitochondria] => FADH2 [mitochondria] + trans,cis,cis-2,9,12-octadecatrienoyl-CoA [mitochondria]. (No1), encoded by ACADVL.
- 0.000123457 prot_P28330 [extracellular] + pmet_HMR_3275 [mitochondria] => FADH2 [mitochondria] + trans,cis,cis-2,9,12-octadecatrienoyl-CoA [mitochondria]. (No2), encoded by ACADL.
- 1.44676e-05 prot_P11310 [extracellular] + pmet_HMR_3275 [mitochondria] => FADH2 [mitochondria] + trans,cis,cis-2,9,12-octadecatrienoyl-CoA [mitochondria]. (No3), encoded by ACADM.
- 2.86369e-08 prot_Q9H845 [extracellular] + pmet_HMR_3275 [mitochondria] => FADH2 [mitochondria] + trans,cis,cis-2,9,12-octadecatrienoyl-CoA [mitochondria]. (No4), encoded by ACAD9.
- 2.38368e-06 prot_P40939 [extracellular] + pmet_HMR_3277 [mitochondria] => (3S)-3-hydroxylinoleoyl-CoA [mitochondria]. (No1), encoded by HADHA.
- 4.90167e-08 prot_P30084 [extracellular] + pmet_HMR_3277 [mitochondria] => (3S)-3-hydroxylinoleoyl-CoA [mitochondria]. (No2), encoded by ECHS1.
- 1.52877e-07 prot_Q99714 [extracellular] + pmet_HMR_3278 [mitochondria] => 3-oxolinoleoyl-CoA [mitochondria] + H+ [mitochondria] + NADH [mitochondria]. (No1), encoded by HSD17B10.
- 2.38368e-06 prot_P40939 [extracellular] + pmet_HMR_3278 [mitochondria] => 3-oxolinoleoyl-CoA [mitochondria] + H+ [mitochondria] + NADH [mitochondria]. (No2), encoded by HADHA.
- 1.52877e-07 prot_Q16836 [extracellular] + pmet_HMR_3278 [mitochondria] => 3-oxolinoleoyl-CoA [mitochondria] + H+ [mitochondria] + NADH [mitochondria]. (No3), encoded by HADH.
- 2.38368e-06 prot_P40939 [extracellular] + pmet_HMR_3279 [mitochondria] => acetyl-CoA [mitochondria] + cis,cis-palmito-7,10-dienoyl-CoA [mitochondria]. (No1), encoded by HADHA.
- 1.87688e-05 prot_P55084 [extracellular] + pmet_HMR_3279 [mitochondria] => acetyl-CoA [mitochondria] + cis,cis-palmito-7,10-dienoyl-CoA [mitochondria]. (No2), encoded by HADHB.
- 1.87688e-05 prot_P42765 [extracellular] + pmet_HMR_3279 [mitochondria] => acetyl-CoA [mitochondria] + cis,cis-palmito-7,10-dienoyl-CoA [mitochondria]. (No3), encoded by ACAA2.
- 6.82501e-06 prot_P49748 [extracellular] + pmet_HMR_3280 [mitochondria] => FADH2 [mitochondria] + trans,cis,cis-2,7,10-hexadecatrienoyl-CoA [mitochondria]. (No1), encoded by ACADVL.
- 0.000123457 prot_P28330 [extracellular] + pmet_HMR_3280 [mitochondria] => FADH2 [mitochondria] + trans,cis,cis-2,7,10-hexadecatrienoyl-CoA [mitochondria]. (No2), encoded by ACADL.
- 1.44676e-05 prot_P11310 [extracellular] + pmet_HMR_3280 [mitochondria] => FADH2 [mitochondria] + trans,cis,cis-2,7,10-hexadecatrienoyl-CoA [mitochondria]. (No3), encoded by ACADM.
- 2.86369e-08 prot_Q9H845 [extracellular] + pmet_HMR_3280 [mitochondria] => FADH2 [mitochondria] + trans,cis,cis-2,7,10-hexadecatrienoyl-CoA [mitochondria]. (No4), encoded by ACAD9.
- 2.38368e-06 prot_P40939 [extracellular] + pmet_HMR_3281 [mitochondria] => (3S)-3-hydroxy-cis,cis-palmito-7,10-dienoyl-CoA [mitochondria]. (No1), encoded by HADHA.
- 4.90167e-08 prot_P30084 [extracellular] + pmet_HMR_3281 [mitochondria] => (3S)-3-hydroxy-cis,cis-palmito-7,10-dienoyl-CoA [mitochondria]. (No2), encoded by ECHS1.
- 1.52877e-07 prot_Q99714 [extracellular] + pmet_HMR_3282 [mitochondria] => 3-oxo-cis,cis-7,10-hexadecadienoyl-CoA [mitochondria] + H+ [mitochondria] + NADH [mitochondria]. (No1), encoded by HSD17B10.
- 2.38368e-06 prot_P40939 [extracellular] + pmet_HMR_3282 [mitochondria] => 3-oxo-cis,cis-7,10-hexadecadienoyl-CoA [mitochondria] + H+ [mitochondria] + NADH [mitochondria]. (No2), encoded by HADHA.
- 1.52877e-07 prot_Q16836 [extracellular] + pmet_HMR_3282 [mitochondria] => 3-oxo-cis,cis-7,10-hexadecadienoyl-CoA [mitochondria] + H+ [mitochondria] + NADH [mitochondria]. (No3), encoded by HADH.
- 2.38368e-06 prot_P40939 [extracellular] + pmet_HMR_3283 [mitochondria] => acetyl-CoA [mitochondria] + cis,cis-myristo-5,8-dienoyl-CoA [mitochondria]. (No1), encoded by HADHA.
- 1.87688e-05 prot_P55084 [extracellular] + pmet_HMR_3283 [mitochondria] => acetyl-CoA [mitochondria] + cis,cis-myristo-5,8-dienoyl-CoA [mitochondria]. (No2), encoded by HADHB.
- 1.87688e-05 prot_P42765 [extracellular] + pmet_HMR_3283 [mitochondria] => acetyl-CoA [mitochondria] + cis,cis-myristo-5,8-dienoyl-CoA [mitochondria]. (No3), encoded by ACAA2.
- 6.82501e-06 prot_P49748 [extracellular] + pmet_HMR_3284 [mitochondria] => FADH2 [mitochondria] + trans-2-cis,cis-5,8-tetradecatrienoyl-CoA [mitochondria]. (No1), encoded by ACADVL.
- 0.000123457 prot_P28330 [extracellular] + pmet_HMR_3284 [mitochondria] => FADH2 [mitochondria] + trans-2-cis,cis-5,8-tetradecatrienoyl-CoA [mitochondria]. (No2), encoded by ACADL.
- 1.44676e-05 prot_P11310 [extracellular] + pmet_HMR_3284 [mitochondria] => FADH2 [mitochondria] + trans-2-cis,cis-5,8-tetradecatrienoyl-CoA [mitochondria]. (No3), encoded by ACADM.
- 2.86369e-08 prot_Q9H845 [extracellular] + pmet_HMR_3284 [mitochondria] => FADH2 [mitochondria] + trans-2-cis,cis-5,8-tetradecatrienoyl-CoA [mitochondria]. (No4), encoded by ACAD9.
- 2.38368e-06 prot_P40939 [extracellular] + pmet_HMR_3285 [mitochondria] => 3(S)-hydroxy-(5Z,8Z)-tetradecadienoyl-CoA [mitochondria]. (No1), encoded by HADHA.
- 4.90167e-08 prot_P30084 [extracellular] + pmet_HMR_3285 [mitochondria] => 3(S)-hydroxy-(5Z,8Z)-tetradecadienoyl-CoA [mitochondria]. (No2), encoded by ECHS1.
- 1.52877e-07 prot_Q99714 [extracellular] + pmet_HMR_3286 [mitochondria] => 3-oxo-cis,cis-5,8-tetradecadienoyl-CoA [mitochondria] + H+ [mitochondria] + NADH [mitochondria]. (No1), encoded by HSD17B10.
- 2.38368e-06 prot_P40939 [extracellular] + pmet_HMR_3286 [mitochondria] => 3-oxo-cis,cis-5,8-tetradecadienoyl-CoA [mitochondria] + H+ [mitochondria] + NADH [mitochondria]. (No2), encoded by HADHA.
- 1.52877e-07 prot_Q16836 [extracellular] + pmet_HMR_3286 [mitochondria] => 3-oxo-cis,cis-5,8-tetradecadienoyl-CoA [mitochondria] + H+ [mitochondria] + NADH [mitochondria]. (No3), encoded by HADH.
- 2.38368e-06 prot_P40939 [extracellular] + pmet_HMR_3287 [mitochondria] => acetyl-CoA [mitochondria] + cis,cis-3,6-dodecadienoyl-CoA [mitochondria]. (No1), encoded by HADHA.
- 1.87688e-05 prot_P55084 [extracellular] + pmet_HMR_3287 [mitochondria] => acetyl-CoA [mitochondria] + cis,cis-3,6-dodecadienoyl-CoA [mitochondria]. (No2), encoded by HADHB.
- 1.87688e-05 prot_P42765 [extracellular] + pmet_HMR_3287 [mitochondria] => acetyl-CoA [mitochondria] + cis,cis-3,6-dodecadienoyl-CoA [mitochondria]. (No3), encoded by ACAA2.
- 5.68053e-08 prot_Q13011 [extracellular] + pmet_HMR_3288 [mitochondria] => FADH2 [mitochondria] + trans,cis-lauro-2,6-dienoyl-CoA [mitochondria]. (No1), encoded by ECH1.
- 1.0175e-05 prot_P42126 [extracellular] + pmet_HMR_3288 [mitochondria] => FADH2 [mitochondria] + trans,cis-lauro-2,6-dienoyl-CoA [mitochondria]. (No2), encoded by ECI1.
- 1.0175e-05 prot_O75521 [extracellular] + pmet_HMR_3288 [mitochondria] => FADH2 [mitochondria] + trans,cis-lauro-2,6-dienoyl-CoA [mitochondria]. (No3), encoded by ECI2.
- 2.38368e-06 prot_P40939 [extracellular] + pmet_HMR_3290 [mitochondria] => (3S)-3-hydroxydodec-cis-6-enoyl-CoA [mitochondria]. (No1), encoded by HADHA.
- 4.90167e-08 prot_P30084 [extracellular] + pmet_HMR_3290 [mitochondria] => (3S)-3-hydroxydodec-cis-6-enoyl-CoA [mitochondria]. (No2), encoded by ECHS1.
- 1.52877e-07 prot_Q99714 [extracellular] + pmet_HMR_3292 [mitochondria] => 3-oxolaur-6-cis-enoyl-CoA [mitochondria] + H+ [mitochondria] + NADH [mitochondria]. (No1), encoded by HSD17B10.
- 2.38368e-06 prot_P40939 [extracellular] + pmet_HMR_3292 [mitochondria] => 3-oxolaur-6-cis-enoyl-CoA [mitochondria] + H+ [mitochondria] + NADH [mitochondria]. (No2), encoded by HADHA.
- 1.52877e-07 prot_Q16836 [extracellular] + pmet_HMR_3292 [mitochondria] => 3-oxolaur-6-cis-enoyl-CoA [mitochondria] + H+ [mitochondria] + NADH [mitochondria]. (No3), encoded by HADH.
- 2.38368e-06 prot_P40939 [extracellular] + pmet_HMR_3293 [mitochondria] => 4-cis-decenoyl-CoA [mitochondria] + acetyl-CoA [mitochondria]. (No1), encoded by HADHA.
- 1.87688e-05 prot_P55084 [extracellular] + pmet_HMR_3293 [mitochondria] => 4-cis-decenoyl-CoA [mitochondria] + acetyl-CoA [mitochondria]. (No2), encoded by HADHB.
- 1.87688e-05 prot_P42765 [extracellular] + pmet_HMR_3293 [mitochondria] => 4-cis-decenoyl-CoA [mitochondria] + acetyl-CoA [mitochondria]. (No3), encoded by ACAA2.
- 6.82501e-06 prot_P49748 [extracellular] + pmet_HMR_3294 [mitochondria] => 2-trans-4-cis-decadienoyl-CoA [mitochondria] + FADH2 [mitochondria]. (No1), encoded by ACADVL.
- 0.000123457 prot_P28330 [extracellular] + pmet_HMR_3294 [mitochondria] => 2-trans-4-cis-decadienoyl-CoA [mitochondria] + FADH2 [mitochondria]. (No2), encoded by ACADL.
- 1.44676e-05 prot_P11310 [extracellular] + pmet_HMR_3294 [mitochondria] => 2-trans-4-cis-decadienoyl-CoA [mitochondria] + FADH2 [mitochondria]. (No3), encoded by ACADM.
- 2.86369e-08 prot_Q9H845 [extracellular] + pmet_HMR_3294 [mitochondria] => 2-trans-4-cis-decadienoyl-CoA [mitochondria] + FADH2 [mitochondria]. (No4), encoded by ACAD9.
- 6.40937e-05 prot_Q16698 [extracellular] + pmet_HMR_3296 [mitochondria] => H+ [mitochondria] + NADH [mitochondria] + trans-3-decenoyl-CoA [mitochondria]. (No1), encoded by DECR1.
- 6.40937e-05 prot_Q9NUI1 [extracellular] + pmet_HMR_3296 [mitochondria] => H+ [mitochondria] + NADH [mitochondria] + trans-3-decenoyl-CoA [mitochondria]. (No2), encoded by DECR2.
- 1.0175e-05 prot_P42126 [extracellular] + pmet_HMR_3298 [mitochondria] => trans-3-decenoyl-CoA [mitochondria]. (No1), encoded by ECI1.
- 1.0175e-05 prot_O75521 [extracellular] + pmet_HMR_3298 [mitochondria] => trans-3-decenoyl-CoA [mitochondria]. (No2), encoded by ECI2.
- 2.38368e-06 prot_P40939 [extracellular] + pmet_HMR_1174 [mitochondria] => 8(R)-hydroxy-hexadeca-(4E,6E,10Z)-trienoate [mitochondria] + acetyl-CoA [mitochondria]. (No1), encoded by HADHA.
- 1.87688e-05 prot_P55084 [extracellular] + pmet_HMR_1174 [mitochondria] => 8(R)-hydroxy-hexadeca-(4E,6E,10Z)-trienoate [mitochondria] + acetyl-CoA [mitochondria]. (No2), encoded by HADHB.
- 1.87688e-05 prot_P42765 [extracellular] + pmet_HMR_1174 [mitochondria] => 8(R)-hydroxy-hexadeca-(4E,6E,10Z)-trienoate [mitochondria] + acetyl-CoA [mitochondria]. (No3), encoded by ACAA2.
- 12.8601 prot_O15254 [extracellular] + pmet_HMR_1175 [mitochondria] => 8(R)-hydroxy-hexadeca-(2E,4E,6E,10Z)-tetraenoate [mitochondria] + H2O2 [mitochondria]. (No1), encoded by ACOX3.